SRR9274719.asm1 (Gibbons-Lab/2021_microbiome_course_data): Lysine metabolism
Organism: an organism or community that the file does not name
5 reactions and 3 genes.
The model file names no subsystems; reactions are grouped by the subsystem or pathway that their identifiers have in BiGG, VMH, KEGG or MetaCyc, so a group may be only a fragment of its pathway.

reaction | equation | compartment | EC | gene rule | PMID
AASAD3: L-aminoadipate-semialdehyde dehydrogenase (NADH) | L 2 Aminoadipate 6 semialdehyde + H2O + NAD+ => L 2 Aminoadipate + 2 H+ + NADH | cytosol | 1.2.1.31 | - | -
AATA: 2 aminoadipate transaminase | 2 Oxoadipate + L-Glutamate <=> L 2 Aminoadipate + 2-Oxoglutarate | cytosol | 2.6.1.39 | k141_41_27 or k141_56_32 | -
GLCOAS: Glutaryl-CoA synthetase | ATP + CoA + Glutarate => ADP + Glutaryl-CoA mitochondria + Phosphate | cytosol | 6.2.1.6 | k141_62_201 | -
GLCOASYNT: Glutaryl CoAdihydrolipoamide S succinyltransferase | S-Glutaryldihydrolipoamide + CoA <=> Dihydrolipoamide + Glutaryl-CoA mitochondria | cytosol | 2.3.1.61 | - | -
OXOADLR: 2 Oxoadipatelipoamde 2 oxidoreductase decarboxylating and acceptor succinylating | 2 Oxoadipate + H+ + Lipoamide => S-Glutaryldihydrolipoamide + CO2 | cytosol | 1.2.4.2 | - | -

Genes: k141_41_27, k141_56_32, k141_62_201